One subsystem of LPlantarum (Anna-cell/mimeco), a genome-scale metabolic model of an organism or community that the file does not name: 8 reactions and 16 genes.

- H2O + ATP → Phosphate + H+ + ADP in the cytosol. ATP phosphohydrolase (protein-secreting) (EC 7.1.2.2, 3.6.3.14), encoded by (WP_003641441.1 and WP_003641443.1) or WP_003641002.1 or WP_003641003.1 or WP_003641775.1 or WP_003641894.1 or WP_003641921.1 or WP_003643214.1 or WP_003646029.1.
- H2O [cytosol] + ATP [cytosol] + Amylotriose [extracellular space] → Phosphate [cytosol] + H+ [cytosol] + ADP [cytosol] + Amylotriose [cytosol]. ATP phosphohydrolase (disaccharide-importing) (EC 3.6.3.18, 7.5.2.2), encoded by WP_003641775.1 or WP_003641894.1 or WP_013356075.1.
- Starch ⇌ Dextrin in the cytosol. alpha-amylase (EC 3.2.1.1), encoded by WP_003641769.1 or WP_003641784.1 or WP_003641787.1 or WP_022638380.1 or WP_022638496.1.
- 6 H2O + Maltotridecaose-e0 → D-Glucose + 6 Maltose in the extracellular space. alpha or beta glcosidase (acting on maltotridecaose) (EC 3.2.1.1), encoded by WP_003641769.1 or WP_003641784.1 or WP_003641787.1 or WP_022638380.1 or WP_022638496.1.
- H2O [cytosol] + ATP [cytosol] + Maltose [extracellular space] → Phosphate [cytosol] + H+ [cytosol] + Maltose [cytosol] + ADP [cytosol]. Maltose-ABC transport (EC 3.6.3.18, 3.6.3.19, 3.A.1.1.-), encoded by WP_003641775.1 or WP_003641894.1 or WP_013356075.1 or WP_022638084.1.
- 3 H2O + Maltooctaose-e0 → 4 Maltose in the extracellular space. alpha or beta glcosidase (acting on maltooctaose) (EC 3.2.1.1), encoded by WP_003641769.1 or WP_003641784.1 or WP_003641787.1 or WP_022638380.1 or WP_022638496.1.
- 2 H2O + Maltohexaose-e0 → 3 Maltose in the extracellular space. alpha or beta glcosidase (acting on maltohexose) (EC 3.2.1.1), encoded by WP_003641769.1 or WP_003641784.1 or WP_003641787.1 or WP_022638380.1 or WP_022638496.1.
- 5 H2O + Maltoundecaose-e0 → D-Glucose + 5 Maltose in the extracellular space. alpha or beta glcosidase (acting on maltoundecaose) (EC 3.2.1.1), encoded by WP_003641769.1 or WP_003641784.1 or WP_003641787.1 or WP_022638380.1 or WP_022638496.1.

Genes: WP_003641441.1, WP_003641443.1, WP_003641002.1, WP_003641003.1, WP_003641775.1, WP_003641894.1, WP_003641921.1, WP_003643214.1, WP_003646029.1, WP_013356075.1, WP_022638084.1, WP_003641769.1, WP_003641784.1, WP_003641787.1, WP_022638380.1, WP_022638496.1

Subsystem: EXC-STARCH-N27